One subsystem of 1759399.3 (emmamglass/Bacterial_Pathogens_GENRE_Database), a genome-scale metabolic model of Streptococcus sp. A12: 21 reactions and 33 genes.
The model file names no subsystems; reactions are grouped by the subsystem or pathway that their identifiers have in BiGG, VMH, KEGG or MetaCyc, so a group may be only a fragment of its pathway.
The model names genes by KEGG entries, such as stra:ATM98_05710. These are probably homologs, not this organism's own genes.

- tRNA(Cys) + ATP + L-Cysteine ⇌ L-Cysteinyl-tRNA(Cys) + PPi + AMP + H+ in the cytosol. L-Cysteine:tRNA(Cys) ligase (AMP-forming) (EC 6.1.1.16), encoded by stra:ATM98_05710 or mpu:MYPU_1770.
- L-Lysine + tRNA(Lys) + ATP ⇌ L-Lysyl-tRNA + PPi + AMP in the cytosol. L-Lysine:tRNALys ligase (AMP-forming) (EC 6.1.1.6), encoded by stra:ATM98_03975 or ahk:NCTC10172_01115 or sng:SNE_A16900.
- tRNA(Met) + ATP + L-Methionine ⇌ L-Methionyl-tRNA + PPi + AMP + H+ in the cytosol. L-Methionine:tRNAMet ligase (AMP-forming) (EC 6.1.1.10), encoded by agw:QT03_C0001G1332 or stra:ATM98_00525.
- L-Phenylalanine + tRNA(Phe) + ATP ⇌ L-Phenylalanyl-tRNA(Phe) + PPi + AMP + H+ in the cytosol. L-Phenylalanine:tRNA(Ala) ligase (AMP-forming) (EC 6.1.1.20), encoded by stra:ATM98_03775 or stra:ATM98_03785 or auh:AWM75_02330.
- L-Tyrosine + tRNA(Tyr) + ATP ⇌ L-Tyrosyl-tRNA(Tyr) + PPi + AMP + H+ in the cytosol. L-Tyrosine:tRNA(Tyr) ligase (AMP-forming) (EC 6.1.1.1), encoded by mbc:MYB_02065 or stra:ATM98_07915.
- tRNA(Gly) + ATP + Glycine ⇌ Glycyl-tRNA(Gly) + PPi + AMP + H+ in the cytosol. Glycine:tRNA(Gly) ligase (AMP-forming) (EC 6.1.1.14), encoded by stra:ATM98_08995 or stra:ATM98_08990.
- tRNA(Asn) + ATP + L-Asparagine ⇌ PPi + AMP + H+ + Asn-tRNA(Asn) in the cytosol. Asparaginyl-Trna Synthetase, Miotchondrial (EC 6.1.1.22), encoded by stra:ATM98_02985.
- Asn-tRNA(Asn) + ADP + Phosphate + L-Glutamate + 2 H+ ⇌ Asp-tRNA(Asn) + H2O + ATP + L-Glutamine in the cytosol. Asp-tRNA(Asn):L-glutamine amido-ligase (ADP-forming) (EC 6.3.5.6), encoded by ste:STER_1592 or stra:ATM98_05000 or era:ERE_19120 or ert:EUR_22340 or stra:ATM98_05005.
- L-Glutamine + Glu-tRNA(Gln) + H2O + ATP ⇌ L-Glutamate + Gln-tRNA(Gln) + ADP + Phosphate + H+ in the cytosol. Glu-Trna(Gln):L-Glutamine Amido-Ligase(Adp-Forming) (EC 6.3.5.7), encoded by ste:STER_1592 or stra:ATM98_05000 or era:ERE_19120 or ert:EUR_22340 or stra:ATM98_05005.
- tRNA(Gln) + ATP + L-Glutamate ⇌ PPi + AMP + Glu-tRNA(Gln) in the cytosol. Glutamate-Trna Ligase (Glutamyl-Trna Synthetase) (Glurs), Putative (EC 6.1.1.24), encoded by stra:ATM98_06140.
- tRNA(Trp) + ATP + L-Tryptophan ⇌ L-Tryptophanyl-tRNA(Trp) + PPi + AMP + H+ in the cytosol. L-Tryptophan -tRNA(Trp) ligase (AMP-forming) (EC 6.1.1.2), encoded by stra:ATM98_06875.
- L-Histidine + tRNA(His) + ATP ⇌ L-Histidyl-tRNA(His) + PPi + AMP + H+ in the cytosol. Histidyl-tRNA synthetase (EC 6.1.1.21), encoded by stra:ATM98_07490.
- L-Isoleucine + tRNA(Ile) + ATP ⇌ L-Isoleucyl-tRNA(Ile) + PPi + AMP + H+ in the cytosol. Isoleucyl-tRNA synthetase (EC 6.1.1.5), encoded by gxl:H845_2502 or stra:ATM98_00435.
- tRNA(Arg) + ATP + L-Arginine ⇌ L-Arginyl-tRNA + PPi + AMP + H+ in the cytosol. Arginyl-tRNA synthetase (EC 6.1.1.19), encoded by stra:ATM98_06615.
- ATP + L-Alanine + tRNA(Ala) ⇌ PPi + AMP + H+ + L-Alanyl-tRNA in the cytosol. Alanine---Trna Ligase (EC 6.1.1.7), encoded by stra:ATM98_01075.
- L-Leucine + tRNA(Leu) + ATP ⇌ L-Leucyl-tRNA + PPi + AMP + H+ in the cytosol. L-Leucine:tRNA(Leu) ligase (AMP-forming) (EC 6.1.1.4), encoded by stra:ATM98_08285.
- tRNA(Val) + ATP + L-Valine ⇌ L-Valyl-tRNA(Val) + PPi + AMP + H+ in the cytosol. L-Valine:tRNAVal ligase (AMP-forming) (EC 6.1.1.9), encoded by stra:ATM98_00235.
- tRNA(Asp) + ATP + L-Aspartate ⇌ L-Aspartyl-tRNA(Asp) + PPi + AMP + H+ in the cytosol. Aspartyl-tRNA synthetase (EC 6.1.1.12, 6.1.1.23), encoded by stra:ATM98_06680.
- tRNA(Ser) + ATP + L-Serine ⇌ L-Seryl-tRNA(Ser) + PPi + AMP + 2 H+ in the cytosol. L-Serine:tRNA(Ser) ligase (AMP-forming) (EC 6.1.1.11), encoded by stra:ATM98_08845.
- tRNA(Pro) + ATP + L-Proline ⇌ L-Prolyl-tRNA(Pro) + PPi + AMP + 2 H+ in the cytosol. L-Proline:tRNA(Pro) ligase (AMP-forming) (EC 6.1.1.15), encoded by stra:ATM98_08355.
- tRNA(Thr) + ATP + L-Threonine ⇌ L-Threonyl-tRNA(Thr) + PPi + AMP + 2 H+ in the cytosol. L-Threonine:tRNA(Thr) ligase (AMP-forming) (EC 6.1.1.3), encoded by stra:ATM98_04130.

Subsystem: Aminoacyl-tRNA biosynthesis